# De Novo Triacylglycerol Biosynthesis TG(22:4(7Z,10Z,13Z,16Z)/22:1(13Z)/22:5(7Z,10Z,13Z,16Z,19Z)) (SMP0025329, PW026204)

Organism: Homo sapiens
Category: Metabolic

## Steps
1. NADH + Dihydroxyacetone phosphate + Hydrogen Ion => NAD + Glycerol 3-phosphate; catalysed by Glycerol-3-phosphate dehydrogenase [NAD(+)], cytoplasmic (GPD1)
2. Glycerol 3-phosphate + Adrenoyl-CoA => Coenzyme A + LPA(22:4(7Z,10Z,13Z,16Z)/0:0); catalysed by Glycerol-3-phosphate acyltransferase 1, mitochondrial (GPAM)
3. LPA(22:4(7Z,10Z,13Z,16Z)/0:0) + Erucoyl-CoA => Coenzyme A + PA(22:4(7Z,10Z,13Z,16Z)/22:1(13Z)); catalysed by 1-acyl-sn-glycerol-3-phosphate acyltransferase alpha (AGPAT1)
4. Water + PA(22:4(7Z,10Z,13Z,16Z)/22:1(13Z)) => DG(22:4(7Z,10Z,13Z,16Z)/22:1(13Z)/0:0) + Phosphate; catalysed by Phosphatidate phosphatase LPIN1 (LPIN1)
5. Clupanodonoyl-CoA + DG(22:4(7Z,10Z,13Z,16Z)/22:1(13Z)/0:0) => Coenzyme A + TG(22:4(7Z,10Z,13Z,16Z)/22:1(13Z)/22:5(7Z,10Z,13Z,16Z,19Z)); catalysed by Diacylglycerol O-acyltransferase 1 (DGAT1)

## Linked pathways
Glycolysis via Dihydroxyacetone phosphate

## Proteins
Glycerol-3-phosphate acyltransferase 1, mitochondrial (GPAM, Q9HCL2); Glycerol-3-phosphate dehydrogenase [NAD(+)], cytoplasmic (GPD1, P21695); 1-acyl-sn-glycerol-3-phosphate acyltransferase alpha (AGPAT1, Q99943); Diacylglycerol O-acyltransferase 1 (DGAT1, O75907); Phosphatidate phosphatase LPIN1 (LPIN1, Q14693)

## Metabolites
Adrenoyl-CoA; Clupanodonoyl-CoA; Coenzyme A; DG(22:4(7Z,10Z,13Z,16Z)/22:1(13Z)/0:0); Dihydroxyacetone phosphate; Erucoyl-CoA; Glycerol 3-phosphate; Hydrogen Ion; LPA(22:4(7Z,10Z,13Z,16Z)/0:0); NAD; NADH; PA(22:4(7Z,10Z,13Z,16Z)/22:1(13Z)); Phosphate; TG(22:4(7Z,10Z,13Z,16Z)/22:1(13Z)/22:5(7Z,10Z,13Z,16Z,19Z)); Water

## Summary
A triglyceride (TG, triacylglycerol, TAG, or triacylglyceride) is an ester derived from glycerol and three fatty acids. Triglycerides are the main constituents of body fat in humans and other animals, as well as vegetable fat. They are also present in the blood to enable the bidirectional transference of adipose fat and blood glucose from the liver, and are a major component of human skin oils. (Wikipedia) De novo biosynthesis of triglycerides is also known as the phosphatidic acid pathway, and it is mainly associated with the liver and adipose tissue. All membrane-localized enzymes are coloured dark green in the image. First, dihydroxyacetone phosphate (or glycerone phosphate) from glycolysis is used by the cytosolic enzyme glycerol-3-phosphate dehydrogenase [NAD(+)] to synthesize sn-glycerol 3-phosphate. Second, the mitochondrial outer membrane enzyme glycerol-3-phosphate acyltransferase esterifies an acyl-group to the sn-1 position of sn-glycerol 3-phosphate to form 1-acyl-sn-glycerol 3-phosphate (lysophosphatidic acid or LPA). The next three steps are localized to the endoplasmic reticulum membrane. The enzyme 1-acyl-sn-glycerol-3-phosphate acyltransferase converts LPA into phosphatidic acid (1,2-diacyl-sn-glycerol 3-phosphate) by esterifying an acyl-group to the sn-2 position of the glycerol backbone. Next, magnesium-dependent phosphatidate phosphatase catalyzes the conversion of phosphatidic acid into diacylglycerol. Last, the enzyme diacylglycerol O-acyltransferase synthesizes triacylglycerol from diacylglycerol and a fatty acyl-CoA.

## References
PMID 18238778, PMID 21873652, PMID 16214399, PMID 8944226, PMID 24549054, PMID 7772607, PMID 14702039, PMID 17974005